Cofactor and Prosthetic Group Metabolism in an organism or community that the file does not name
Subsystem of NP_bin_2_pep (JianfengLiu1/Biohydrogen_GEMs_iMeta), a genome-scale metabolic model of an organism or community that the file does not name. It holds 11 reactions and 7 genes.
The model file names no subsystems; reactions are grouped by the subsystem or pathway that their identifiers have in BiGG, VMH, KEGG or MetaCyc, so a group may be only a fragment of its pathway.

reaction | equation | compartment | EC | gene rule | PMID
ATP:GTP 3'-diphosphotransferase | ATP + GTP => AMP + Guanosine 3'-diphosphate 5'-triphosphate + H+ | cytosol | 2.7.6.5 | NP_bin_2_GM000852 | -
Lipoate-ATP adenylate transferase | ATP + H+ + Lipoate => Lipoyl-AMP + Diphosphate | cytosol | - | NP_bin_2_GM001159 | -
Riboflavin kinase | ATP + Riboflavin C17H20N4O6 => ADP + FMN C17H19N4O9P + H+ | cytosol | - | NP_bin_2_GM001366 | -
FMN adenylyltransferase | ATP + FMN C17H19N4O9P + H+ => FAD + Diphosphate | cytosol | - | NP_bin_2_GM001366 | -
Staphyloferrin A Mediated Iron Acquisition | Fe2+ + Staphyloferrin A <=> Iron bound extracellular staphyloferrin A | extracellular space | - | NP_bin_2_GM000446 | -
Staphyloferrin B Mediated Iron Acquisition | Fe2+ + Staphyloferrin B <=> Iron bound extracellular staphyloferrin B | extracellular space | - | NP_bin_2_GM000446 | -
Hydrogen peroxide reductase (thioredoxin) | Hydrogen peroxide + Reduced thioredoxin => 2 H2O + Oxidized thioredoxin | cytosol | 1.11.1.15, 1.11.1.16 | NP_bin_2_GM000990 | -
Thiamine diphosphokinase | ATP + Thiamin => AMP + Thiamine diphosphate + H+ | cytosol | - | - | -
Glycine-cleavage complex | GcvH N6-(lipoyl)lysine + Glycine + H+ => CO2 + S-Aminomethyldihydrolipoylprotein (gcvH) | cytosol | - | NP_bin_2_GM000112 | -
Glycine cleavage complex | S-Aminomethyldihydrolipoylprotein (gcvH) + 5,6,7,8-Tetrahydrofolate => Dihydrolipolprotein (gcvH) + 5,10-Methylenetetrahydrofolate + Ammonium | cytosol | - | NP_bin_2_GM000112 and NP_bin_2_GM000341 | -
Glycine-cleavage complex | Dihydrolipolprotein (gcvH) + NAD+ <=> GcvH N6-(lipoyl)lysine + H+ + NADH | cytosol | - | NP_bin_2_GM000112 | -

Genes: NP_bin_2_GM001366, NP_bin_2_GM000112, NP_bin_2_GM000341, NP_bin_2_GM000852, NP_bin_2_GM001159, NP_bin_2_GM000446, NP_bin_2_GM000990